AGORA2 Escherichia coli PA32: Nucleotide salvage pathway
Organism: Escherichia coli PA32
4 reactions and 4 genes.

1. Adenine Phosphoribosyltransferase (ADPT), EC 2.4.2.7, 2.4.2.8
   Adenine + 5-Phospho-alpha-D-ribose 1-diphosphate -> AMP + Diphosphate  (cytosol)
   Genes: ECPA32_RS22020

2. Guanine Phosphoribosyltransferase (GUAPRT), EC 2.4.2.22, 2.4.2.7, 2.4.2.8
   Guanine + 5-Phospho-alpha-D-ribose 1-diphosphate -> GMP + Diphosphate  (cytosol)
   Genes: ECPA32_RS23720 or ECPA32_RS12375

3. Hypoxanthine Phosphoribosyltransferase (Hypoxanthine) (HXPRT), EC 2.4.2.8
   Hypoxanthine + 5-Phospho-alpha-D-ribose 1-diphosphate -> IMP + Diphosphate  (cytosol)
   Genes: ECPA32_RS23720

4. uracil phosphoribosyltransferase (UPPRT), EC 2.4.2.9
   5-Phospho-alpha-D-ribose 1-diphosphate + uracil -> Diphosphate + UMP  (cytosol)
   Genes: ECPA32_RS09415 and unknown gene

Genes: ECPA32_RS22020, ECPA32_RS23720, ECPA32_RS12375, ECPA32_RS09415